A KEGG organism pathway
Organism: Bartonella sp. A1379B (Prokaryotes > Bacteria > Alphaproteobacteria > Bartonella) (part 1 of 4)
Derived from the reference map by orthology, which does not show that the pathway is active here.

Reaction sequence 1
1) Acetyl-[acyl-carrier protein] + Malonyl-[acyl-carrier protein] <=> Acetoacetyl-[acp]. Acetyl-[acyl-carrier protein] + Malonyl-[acyl-carrier protein] <=> Acetoacetyl-[acp] + CO2 + Acyl-carrier protein (R04355, EC 2.3.1.179, 2.3.1.41). Catalysed by 3-oxoacyl-[acyl-carrier-protein] synthase I: BA1379B_000090; 3-oxoacyl-[acyl-carrier-protein] synthase II: BA1379B_004370, BA1379B_004380, BA1379B_007160.
2) Acetoacetyl-[acp] <=> (3R)-3-Hydroxybutanoyl-[acyl-carrier protein]. (3R)-3-Hydroxybutanoyl-[acyl-carrier protein] + NADP+ <=> Acetoacetyl-[acp] + NADPH + H+ (R04533, EC 1.1.1.100). Catalysed by 3-oxoacyl-[acyl-carrier protein] reductase: BA1379B_007180.
3) (3R)-3-Hydroxybutanoyl-[acyl-carrier protein] <=> But-2-enoyl-[acyl-carrier protein]. (3R)-3-Hydroxybutanoyl-[acyl-carrier protein] <=> But-2-enoyl-[acyl-carrier protein] + H2O (R04428, EC 4.2.1.59). Catalysed by 3-hydroxyacyl-[acyl-carrier protein] dehydratase / trans-2-decenoyl-[acyl-carrier protein] isomerase: BA1379B_000100; 3-hydroxyacyl-[acyl-carrier-protein] dehydratase: BA1379B_004020.
4) But-2-enoyl-[acyl-carrier protein] <=> Butyryl-[acp]. Butyryl-[acp] + NAD+ <=> But-2-enoyl-[acyl-carrier protein] + NADH + H+ (R04429, EC 1.3.1.9). Catalysed by enoyl-[acyl-carrier protein] reductase I: BA1379B_000080, BA1379B_008270. Alternatively: Butyryl-[acp] + NADP+ <=> But-2-enoyl-[acyl-carrier protein] + NADPH + H+ (R04430, EC 1.3.1.10). Catalysed by enoyl-[acyl-carrier protein] reductase I: BA1379B_000080, BA1379B_008270.
5) Butyryl-[acp] + Malonyl-[acyl-carrier protein] <=> 3-Oxohexanoyl-[acp]. Butyryl-[acp] + Malonyl-[acyl-carrier protein] <=> 3-Oxohexanoyl-[acp] + CO2 + Acyl-carrier protein (R04952, EC 2.3.1.179, 2.3.1.41). Catalysed by 3-oxoacyl-[acyl-carrier-protein] synthase I: BA1379B_000090; 3-oxoacyl-[acyl-carrier-protein] synthase II: BA1379B_004370, BA1379B_004380, BA1379B_007160.
6) 3-Oxohexanoyl-[acp] <=> (3R)-3-Hydroxyhexanoyl-[acyl-carrier protein]. (3R)-3-Hydroxyhexanoyl-[acyl-carrier protein] + NADP+ <=> 3-Oxohexanoyl-[acp] + NADPH + H+ (R04953, EC 1.1.1.100). Catalysed by 3-oxoacyl-[acyl-carrier protein] reductase: BA1379B_007180.
7) (3R)-3-Hydroxyhexanoyl-[acyl-carrier protein] <=> trans-Hex-2-enoyl-[acp]. (3R)-3-Hydroxyhexanoyl-[acyl-carrier protein] <=> trans-Hex-2-enoyl-[acp] + H2O (R04954, EC 4.2.1.59). Catalysed by 3-hydroxyacyl-[acyl-carrier protein] dehydratase / trans-2-decenoyl-[acyl-carrier protein] isomerase: BA1379B_000100; 3-hydroxyacyl-[acyl-carrier-protein] dehydratase: BA1379B_004020.
8) trans-Hex-2-enoyl-[acp] <=> Hexanoyl-[acp]. Hexanoyl-[acp] + NAD+ <=> trans-Hex-2-enoyl-[acp] + NADH + H+ (R04955, EC 1.3.1.9). Catalysed by enoyl-[acyl-carrier protein] reductase I: BA1379B_000080, BA1379B_008270. Alternatively: Hexanoyl-[acp] + NADP+ <=> trans-Hex-2-enoyl-[acp] + NADPH + H+ (R04956, EC 1.3.1.10). Catalysed by enoyl-[acyl-carrier protein] reductase I: BA1379B_000080, BA1379B_008270.
9) Hexanoyl-[acp] + Malonyl-[acyl-carrier protein] <=> 3-Oxooctanoyl-[acp]. Hexanoyl-[acp] + Malonyl-[acyl-carrier protein] <=> 3-Oxooctanoyl-[acp] + CO2 + Acyl-carrier protein (R04957, EC 2.3.1.179, 2.3.1.41). Catalysed by 3-oxoacyl-[acyl-carrier-protein] synthase I: BA1379B_000090; 3-oxoacyl-[acyl-carrier-protein] synthase II: BA1379B_004370, BA1379B_004380, BA1379B_007160.
10) 3-Oxooctanoyl-[acp] <=> (3R)-3-Hydroxyoctanoyl-[acyl-carrier protein]. (3R)-3-Hydroxyoctanoyl-[acyl-carrier protein] + NADP+ <=> 3-Oxooctanoyl-[acp] + NADPH + H+ (R04536, EC 1.1.1.100). Catalysed by 3-oxoacyl-[acyl-carrier protein] reductase: BA1379B_007180.
11) (3R)-3-Hydroxyoctanoyl-[acyl-carrier protein] <=> trans-Oct-2-enoyl-[acp]. (3R)-3-Hydroxyoctanoyl-[acyl-carrier protein] <=> trans-Oct-2-enoyl-[acp] + H2O (R04537, EC 4.2.1.59). Catalysed by 3-hydroxyacyl-[acyl-carrier protein] dehydratase / trans-2-decenoyl-[acyl-carrier protein] isomerase: BA1379B_000100; 3-hydroxyacyl-[acyl-carrier-protein] dehydratase: BA1379B_004020.
12) trans-Oct-2-enoyl-[acp] <=> Octanoyl-[acp]. Octanoyl-[acp] + NAD+ <=> trans-Oct-2-enoyl-[acp] + NADH + H+ (R04958, EC 1.3.1.9). Catalysed by enoyl-[acyl-carrier protein] reductase I: BA1379B_000080, BA1379B_008270. Alternatively: Octanoyl-[acp] + NADP+ <=> trans-Oct-2-enoyl-[acp] + NADPH + H+ (R04959, EC 1.3.1.10). Catalysed by enoyl-[acyl-carrier protein] reductase I: BA1379B_000080, BA1379B_008270.
13) Octanoyl-[acp] + Malonyl-[acyl-carrier protein] <=> 3-Oxodecanoyl-[acp]. Octanoyl-[acp] + Malonyl-[acyl-carrier protein] <=> 3-Oxodecanoyl-[acp] + CO2 + Acyl-carrier protein (R04960, EC 2.3.1.179, 2.3.1.41). Catalysed by 3-oxoacyl-[acyl-carrier-protein] synthase I: BA1379B_000090; 3-oxoacyl-[acyl-carrier-protein] synthase II: BA1379B_004370, BA1379B_004380, BA1379B_007160.
14) 3-Oxodecanoyl-[acp] <=> (3R)-3-Hydroxydecanoyl-[acyl-carrier protein]. (3R)-3-Hydroxydecanoyl-[acyl-carrier protein] + NADP+ <=> 3-Oxodecanoyl-[acp] + NADPH (R04534, EC 1.1.1.100). Catalysed by 3-oxoacyl-[acyl-carrier protein] reductase: BA1379B_007180.
15) (3R)-3-Hydroxydecanoyl-[acyl-carrier protein] <=> trans-Dec-2-enoyl-[acp]. (3R)-3-Hydroxydecanoyl-[acyl-carrier protein] <=> trans-Dec-2-enoyl-[acp] + H2O (R04535, EC 4.2.1.59). Catalysed by 3-hydroxyacyl-[acyl-carrier protein] dehydratase / trans-2-decenoyl-[acyl-carrier protein] isomerase: BA1379B_000100; 3-hydroxyacyl-[acyl-carrier-protein] dehydratase: BA1379B_004020.
16) trans-Dec-2-enoyl-[acp] <=> Decanoyl-[acp]. Decanoyl-[acp] + NAD+ <=> trans-Dec-2-enoyl-[acp] + NADH + H+ (R04961, EC 1.3.1.9). Catalysed by enoyl-[acyl-carrier protein] reductase I: BA1379B_000080, BA1379B_008270. Alternatively: Decanoyl-[acp] + NADP+ <=> trans-Dec-2-enoyl-[acp] + NADPH + H+ (R04962, EC 1.3.1.10). Catalysed by enoyl-[acyl-carrier protein] reductase I: BA1379B_000080, BA1379B_008270.
17) Decanoyl-[acp] + Malonyl-[acyl-carrier protein] <=> 3-Oxododecanoyl-[acp]. Decanoyl-[acp] + Malonyl-[acyl-carrier protein] <=> 3-Oxododecanoyl-[acp] + CO2 + Acyl-carrier protein (R04963, EC 2.3.1.179, 2.3.1.41). Catalysed by 3-oxoacyl-[acyl-carrier-protein] synthase I: BA1379B_000090; 3-oxoacyl-[acyl-carrier-protein] synthase II: BA1379B_004370, BA1379B_004380, BA1379B_007160.
18) 3-Oxododecanoyl-[acp] <=> (3R)-3-Hydroxydodecanoyl-[acyl-carrier protein]. (3R)-3-Hydroxydodecanoyl-[acyl-carrier protein] + NADP+ <=> 3-Oxododecanoyl-[acp] + NADPH + H+ (R04964, EC 1.1.1.100). Catalysed by 3-oxoacyl-[acyl-carrier protein] reductase: BA1379B_007180.
19) (3R)-3-Hydroxydodecanoyl-[acyl-carrier protein] <=> trans-Dodec-2-enoyl-[acp]. (3R)-3-Hydroxydodecanoyl-[acyl-carrier protein] <=> trans-Dodec-2-enoyl-[acp] + H2O (R04965, EC 4.2.1.59). Catalysed by 3-hydroxyacyl-[acyl-carrier protein] dehydratase / trans-2-decenoyl-[acyl-carrier protein] isomerase: BA1379B_000100; 3-hydroxyacyl-[acyl-carrier-protein] dehydratase: BA1379B_004020.
20) trans-Dodec-2-enoyl-[acp] <=> Dodecanoyl-[acyl-carrier protein]. Dodecanoyl-[acyl-carrier protein] + NAD+ <=> trans-Dodec-2-enoyl-[acp] + NADH + H+ (R04724, EC 1.3.1.9). Catalysed by enoyl-[acyl-carrier protein] reductase I: BA1379B_000080, BA1379B_008270. Alternatively: Dodecanoyl-[acyl-carrier protein] + NADP+ <=> trans-Dodec-2-enoyl-[acp] + NADPH + H+ (R04725, EC 1.3.1.10). Catalysed by enoyl-[acyl-carrier protein] reductase I: BA1379B_000080, BA1379B_008270.
21) Dodecanoyl-[acyl-carrier protein] + Malonyl-[acyl-carrier protein] <=> 3-Oxotetradecanoyl-[acp]. Dodecanoyl-[acyl-carrier protein] + Malonyl-[acyl-carrier protein] <=> 3-Oxotetradecanoyl-[acp] + CO2 + Acyl-carrier protein (R04726, EC 2.3.1.179, 2.3.1.41). Catalysed by 3-oxoacyl-[acyl-carrier-protein] synthase I: BA1379B_000090; 3-oxoacyl-[acyl-carrier-protein] synthase II: BA1379B_004370, BA1379B_004380, BA1379B_007160.
22) 3-Oxotetradecanoyl-[acp] <=> (3R)-3-Hydroxytetradecanoyl-[acyl-carrier protein]. (3R)-3-Hydroxytetradecanoyl-[acyl-carrier protein] + NADP+ <=> 3-Oxotetradecanoyl-[acp] + NADPH + H+ (R04566, EC 1.1.1.100). Catalysed by 3-oxoacyl-[acyl-carrier protein] reductase: BA1379B_007180.
23) (3R)-3-Hydroxytetradecanoyl-[acyl-carrier protein] <=> trans-Tetradec-2-enoyl-[acp]. (3R)-3-Hydroxytetradecanoyl-[acyl-carrier protein] <=> trans-Tetradec-2-enoyl-[acp] + H2O (R04568, EC 4.2.1.59). Catalysed by 3-hydroxyacyl-[acyl-carrier protein] dehydratase / trans-2-decenoyl-[acyl-carrier protein] isomerase: BA1379B_000100; 3-hydroxyacyl-[acyl-carrier-protein] dehydratase: BA1379B_004020.
24) trans-Tetradec-2-enoyl-[acp] <=> Tetradecanoyl-[acp]. Tetradecanoyl-[acp] + NAD+ <=> trans-Tetradec-2-enoyl-[acp] + NADH + H+ (R04966, EC 1.3.1.9). Catalysed by enoyl-[acyl-carrier protein] reductase I: BA1379B_000080, BA1379B_008270. Alternatively: Tetradecanoyl-[acp] + NADP+ <=> trans-Tetradec-2-enoyl-[acp] + NADPH + H+ (R04967, EC 1.3.1.10). Catalysed by enoyl-[acyl-carrier protein] reductase I: BA1379B_000080, BA1379B_008270.
25) Tetradecanoyl-[acp] + Malonyl-[acyl-carrier protein] <=> 3-Oxohexadecanoyl-[acp]. Tetradecanoyl-[acp] + Malonyl-[acyl-carrier protein] <=> 3-Oxohexadecanoyl-[acp] + CO2 + Acyl-carrier protein (R04968, EC 2.3.1.179, 2.3.1.41). Catalysed by 3-oxoacyl-[acyl-carrier-protein] synthase I: BA1379B_000090; 3-oxoacyl-[acyl-carrier-protein] synthase II: BA1379B_004370, BA1379B_004380, BA1379B_007160.
26) 3-Oxohexadecanoyl-[acp] <=> (3R)-3-Hydroxypalmitoyl-[acyl-carrier protein]. (3R)-3-Hydroxypalmitoyl-[acyl-carrier protein] + NADP+ <=> 3-Oxohexadecanoyl-[acp] + NADPH + H+ (R04543, EC 1.1.1.100). Catalysed by 3-oxoacyl-[acyl-carrier protein] reductase: BA1379B_007180.
27) (3R)-3-Hydroxypalmitoyl-[acyl-carrier protein] <=> trans-Hexadec-2-enoyl-[acp]. (3R)-3-Hydroxypalmitoyl-[acyl-carrier protein] <=> trans-Hexadec-2-enoyl-[acp] + H2O (R04544, EC 4.2.1.59). Catalysed by 3-hydroxyacyl-[acyl-carrier protein] dehydratase / trans-2-decenoyl-[acyl-carrier protein] isomerase: BA1379B_000100; 3-hydroxyacyl-[acyl-carrier-protein] dehydratase: BA1379B_004020.
28) trans-Hexadec-2-enoyl-[acp] <=> Hexadecanoyl-[acp]. Hexadecanoyl-[acp] + NAD+ <=> trans-Hexadec-2-enoyl-[acp] + NADH + H+ (R04969, EC 1.3.1.9). Catalysed by enoyl-[acyl-carrier protein] reductase I: BA1379B_000080, BA1379B_008270. Alternatively: Hexadecanoyl-[acp] + NADP+ <=> trans-Hexadec-2-enoyl-[acp] + NADPH + H+ (R04970, EC 1.3.1.10). Catalysed by enoyl-[acyl-carrier protein] reductase I: BA1379B_000080, BA1379B_008270.

Reaction sequence 2
1) Acetyl-CoA + Oxaloacetate <=> Citrate. Citrate + CoA <=> Acetyl-CoA + H2O + Oxaloacetate (R00351, EC 2.3.3.1). Catalysed by citrate synthase: BA1379B_004100.
2) Citrate <=> Isocitrate. Citrate <=> cis-Aconitate + H2O (R01325, EC 4.2.1.3). Catalysed by aconitate hydratase A / 2-methylisocitrate dehydratase: BA1379B_013430. Then: Isocitrate <=> cis-Aconitate + H2O (R01900, EC 4.2.1.3). Catalysed by aconitate hydratase A / 2-methylisocitrate dehydratase: BA1379B_013430. Alternatively: Citrate <=> Isocitrate (R01324, EC 4.2.1.3). Catalysed by aconitate hydratase A / 2-methylisocitrate dehydratase: BA1379B_013430.
3) Isocitrate <=> 2-Oxoglutarate. Isocitrate + NADP+ <=> Oxalosuccinate + NADPH + H+ (R01899, EC 1.1.1.42). Catalysed by isocitrate dehydrogenase: BA1379B_006230. Then: Oxalosuccinate <=> 2-Oxoglutarate + CO2 (R00268, EC 1.1.1.42). Catalysed by isocitrate dehydrogenase: BA1379B_006230. Alternatively: Isocitrate + NADP+ <=> 2-Oxoglutarate + CO2 + NADPH + H+ (R00267, EC 1.1.1.42). Catalysed by isocitrate dehydrogenase: BA1379B_006230.
4) 2-Oxoglutarate + Enzyme N6-(lipoyl)lysine => [Dihydrolipoyllysine-residue succinyltransferase] S-succinyldihydrolipoyllysine. 2-Oxoglutarate + Thiamin diphosphate <=> 3-Carboxy-1-hydroxypropyl-ThPP + CO2 (R00621, EC 1.2.4.2). Catalysed by 2-oxoglutarate dehydrogenase E1 component: BA1379B_012200. Then: 3-Carboxy-1-hydroxypropyl-ThPP + Enzyme N6-(lipoyl)lysine <=> [Dihydrolipoyllysine-residue succinyltransferase] S-succinyldihydrolipoyllysine + Thiamin diphosphate (R03316, EC 1.2.4.2). Catalysed by 2-oxoglutarate dehydrogenase E1 component: BA1379B_012200. Alternatively: 2-Oxoglutarate + Enzyme N6-(lipoyl)lysine <=> [Dihydrolipoyllysine-residue succinyltransferase] S-succinyldihydrolipoyllysine + CO2 (R01700, EC 1.2.4.2). Catalysed by 2-oxoglutarate dehydrogenase E1 component: BA1379B_012200.
5) [Dihydrolipoyllysine-residue succinyltransferase] S-succinyldihydrolipoyllysine => Succinyl-CoA + Enzyme N6-(dihydrolipoyl)lysine. Succinyl-CoA + Enzyme N6-(dihydrolipoyl)lysine <=> CoA + [Dihydrolipoyllysine-residue succinyltransferase] S-succinyldihydrolipoyllysine (R02570, EC 2.3.1.61). Catalysed by 2-oxoglutarate dehydrogenase E2 component (dihydrolipoamide succinyltransferase): BA1379B_012190.
6) Enzyme N6-(dihydrolipoyl)lysine <=> Enzyme N6-(lipoyl)lysine. Enzyme N6-(dihydrolipoyl)lysine + NAD+ <=> Enzyme N6-(lipoyl)lysine + NADH + H+ (R07618, EC 1.8.1.4). Catalysed by dihydrolipoyl dehydrogenase: BA1379B_006760, BA1379B_012180.
7) Succinyl-CoA <=> Succinate. ATP + Succinate + CoA <=> ADP + Orthophosphate + Succinyl-CoA (R00405, EC 6.2.1.5). Catalysed by succinyl-CoA synthetase alpha subunit: BA1379B_012210; succinyl-CoA synthetase beta subunit: BA1379B_012220.
8) Succinate <=> Fumarate. Quinone + Succinate <=> Hydroquinone + Fumarate (R02164, EC 1.3.5.1). Catalysed by succinate dehydrogenase flavoprotein subunit: BA1379B_011530; succinate dehydrogenase iron-sulfur subunit: BA1379B_011520; succinate dehydrogenase cytochrome b subunit: BA1379B_011550; succinate dehydrogenase membrane anchor subunit: BA1379B_011540.
9) Fumarate <=> (S)-Malate. (S)-Malate <=> Fumarate + H2O (R01082, EC 4.2.1.2). Catalysed by fumarate hydratase, class II: BA1379B_010170.
10) (S)-Malate <=> Oxaloacetate. (S)-Malate + NAD+ <=> Oxaloacetate + NADH + H+ (R00342, EC 1.1.1.37). Catalysed by malate dehydrogenase: BA1379B_012230.

Reaction sequence 3
1) 5-Phospho-alpha-D-ribose 1-diphosphate + L-Glutamine <=> 5-Phosphoribosylamine. 5-Phosphoribosylamine + Diphosphate + L-Glutamate <=> L-Glutamine + 5-Phospho-alpha-D-ribose 1-diphosphate + H2O (R01072, EC 2.4.2.14). Catalysed by amidophosphoribosyltransferase: BA1379B_007280.
2) 5-Phosphoribosylamine <=> 5'-Phosphoribosylglycinamide. ATP + 5-Phosphoribosylamine + Glycine <=> ADP + Orthophosphate + 5'-Phosphoribosylglycinamide (R04144, EC 6.3.4.13). Catalysed by phosphoribosylamine---glycine ligase: BA1379B_008320.
3) 5'-Phosphoribosylglycinamide <=> 5'-Phosphoribosyl-N-formylglycinamide. 10-Formyltetrahydrofolate + 5'-Phosphoribosylglycinamide <=> Tetrahydrofolate + 5'-Phosphoribosyl-N-formylglycinamide (R04325, EC 2.1.2.2). Catalysed by phosphoribosylglycinamide formyltransferase 1: BA1379B_005800.
4) 5'-Phosphoribosyl-N-formylglycinamide <=> 2-(Formamido)-N1-(5'-phosphoribosyl)acetamidine. ATP + 5'-Phosphoribosyl-N-formylglycinamide + L-Glutamine + H2O <=> ADP + Orthophosphate + 2-(Formamido)-N1-(5'-phosphoribosyl)acetamidine + L-Glutamate (R04463, EC 6.3.5.3). Catalysed by phosphoribosylformylglycinamidine synthase subunit PurS: BA1379B_005880; phosphoribosylformylglycinamidine synthase subunit PurQ / glutaminase: BA1379B_005890; phosphoribosylformylglycinamidine synthase subunit PurL: BA1379B_005900.
5) 2-(Formamido)-N1-(5'-phosphoribosyl)acetamidine <=> Aminoimidazole ribotide. ATP + 2-(Formamido)-N1-(5'-phosphoribosyl)acetamidine <=> ADP + Orthophosphate + Aminoimidazole ribotide (R04208, EC 6.3.3.1). Catalysed by phosphoribosylformylglycinamidine cyclo-ligase: BA1379B_005790.
6) Aminoimidazole ribotide <=> 5-Carboxyamino-1-(5-phospho-D-ribosyl)imidazole. ATP + Aminoimidazole ribotide + HCO3- <=> ADP + Orthophosphate + 5-Carboxyamino-1-(5-phospho-D-ribosyl)imidazole (R07404, EC 6.3.4.18). Catalysed by 5-(carboxyamino)imidazole ribonucleotide synthase: BA1379B_010590.
7) 5-Carboxyamino-1-(5-phospho-D-ribosyl)imidazole <=> 1-(5-Phospho-D-ribosyl)-5-amino-4-imidazolecarboxylate (R07405, EC 5.4.99.18). Catalysed by 5-(carboxyamino)imidazole ribonucleotide mutase: BA1379B_010580.
8) 1-(5-Phospho-D-ribosyl)-5-amino-4-imidazolecarboxylate <=> 1-(5'-Phosphoribosyl)-5-amino-4-(N-succinocarboxamide)-imidazole. ATP + 1-(5-Phospho-D-ribosyl)-5-amino-4-imidazolecarboxylate + L-Aspartate <=> ADP + Orthophosphate + 1-(5'-Phosphoribosyl)-5-amino-4-(N-succinocarboxamide)-imidazole (R04591, EC 6.3.2.6). Catalysed by phosphoribosylaminoimidazole-succinocarboxamide synthase: BA1379B_005870.
9) 1-(5'-Phosphoribosyl)-5-amino-4-(N-succinocarboxamide)-imidazole <=> 1-(5'-Phosphoribosyl)-5-amino-4-imidazolecarboxamide. 1-(5'-Phosphoribosyl)-5-amino-4-(N-succinocarboxamide)-imidazole <=> Fumarate + 1-(5'-Phosphoribosyl)-5-amino-4-imidazolecarboxamide (R04559, EC 4.3.2.2). Catalysed by adenylosuccinate lyase: BA1379B_005850.
10) 1-(5'-Phosphoribosyl)-5-amino-4-imidazolecarboxamide <=> 1-(5'-Phosphoribosyl)-5-formamido-4-imidazolecarboxamide. 10-Formyltetrahydrofolate + 1-(5'-Phosphoribosyl)-5-amino-4-imidazolecarboxamide <=> Tetrahydrofolate + 1-(5'-Phosphoribosyl)-5-formamido-4-imidazolecarboxamide (R04560, EC 2.1.2.3). Catalysed by phosphoribosylaminoimidazolecarboxamide formyltransferase / IMP cyclohydrolase: BA1379B_011690.
11) 1-(5'-Phosphoribosyl)-5-formamido-4-imidazolecarboxamide <=> IMP. IMP + H2O <=> 1-(5'-Phosphoribosyl)-5-formamido-4-imidazolecarboxamide (R01127, EC 3.5.4.10). Catalysed by phosphoribosylaminoimidazolecarboxamide formyltransferase / IMP cyclohydrolase: BA1379B_011690.

Reaction sequence 4
1) L-Aspartate <=> 4-Phospho-L-aspartate. ATP + L-Aspartate <=> ADP + 4-Phospho-L-aspartate (R00480, EC 2.7.2.4). Catalysed by aspartate kinase: BA1379B_002240.
2) 4-Phospho-L-aspartate <=> L-Aspartate 4-semialdehyde. L-Aspartate 4-semialdehyde + Orthophosphate + NADP+ <=> 4-Phospho-L-aspartate + NADPH + H+ (R02291, EC 1.2.1.11). Catalysed by aspartate-semialdehyde dehydrogenase: BA1379B_007600.
3) L-Aspartate 4-semialdehyde <=> (2S,4S)-4-Hydroxy-2,3,4,5-tetrahydrodipicolinate. L-Aspartate 4-semialdehyde + Pyruvate <=> (2S,4S)-4-Hydroxy-2,3,4,5-tetrahydrodipicolinate + H2O (R10147, EC 4.3.3.7). Catalysed by 4-hydroxy-tetrahydrodipicolinate synthase: BA1379B_007520.
4) (2S,4S)-4-Hydroxy-2,3,4,5-tetrahydrodipicolinate <=> 2,3,4,5-Tetrahydrodipicolinate. 2,3,4,5-Tetrahydrodipicolinate + NAD+ + H2O <=> (2S,4S)-4-Hydroxy-2,3,4,5-tetrahydrodipicolinate + NADH + H+ (R04198, EC 1.17.1.8). Catalysed by 4-hydroxy-tetrahydrodipicolinate reductase: BA1379B_009770. Alternatively: 2,3,4,5-Tetrahydrodipicolinate + NADP+ + H2O <=> (2S,4S)-4-Hydroxy-2,3,4,5-tetrahydrodipicolinate + NADPH + H+ (R04199, EC 1.17.1.8). Catalysed by 4-hydroxy-tetrahydrodipicolinate reductase: BA1379B_009770.
5) 2,3,4,5-Tetrahydrodipicolinate <=> N-Succinyl-2-L-amino-6-oxoheptanedioate. Succinyl-CoA + 2,3,4,5-Tetrahydrodipicolinate + H2O <=> CoA + N-Succinyl-2-L-amino-6-oxoheptanedioate (R04365, EC 2.3.1.117). Catalysed by 2,3,4,5-tetrahydropyridine-2,6-dicarboxylate N-succinyltransferase: BA1379B_013030.
6) N-Succinyl-2-L-amino-6-oxoheptanedioate <=> N-Succinyl-LL-2,6-diaminoheptanedioate. N-Succinyl-LL-2,6-diaminoheptanedioate + 2-Oxoglutarate <=> N-Succinyl-2-L-amino-6-oxoheptanedioate + L-Glutamate (R04475, EC 2.6.1.17). Catalysed by acetylornithine/N-succinyldiaminopimelate aminotransferase: BA1379B_013370.
7) N-Succinyl-LL-2,6-diaminoheptanedioate <=> LL-2,6-Diaminoheptanedioate. N-Succinyl-LL-2,6-diaminoheptanedioate + H2O <=> Succinate + LL-2,6-Diaminoheptanedioate (R02734, EC 3.5.1.18). Catalysed by succinyl-diaminopimelate desuccinylase: BA1379B_012800.
8) LL-2,6-Diaminoheptanedioate <=> meso-2,6-Diaminoheptanedioate (R02735, EC 5.1.1.7). Catalysed by diaminopimelate epimerase: BA1379B_012260.
9) meso-2,6-Diaminoheptanedioate <=> L-Lysine. meso-2,6-Diaminoheptanedioate <=> L-Lysine + CO2 (R00451, EC 4.1.1.20). Catalysed by diaminopimelate decarboxylase: BA1379B_011870.

Reaction sequence 5
1) ADP <=> dADP. dADP + Thioredoxin disulfide + H2O <=> Thioredoxin + ADP (R02017, EC 1.17.4.1). Catalysed by ribonucleoside-diphosphate reductase alpha chain: BA1379B_002030; ribonucleoside-diphosphate reductase beta chain: BA1379B_002040.
2) dADP <=> dATP. ATP + dADP <=> ADP + dATP (R01137, EC 2.7.4.6). Catalysed by nucleoside-diphosphate kinase: BA1379B_006990.
3) New starting compound: GDP <=> dGDP. dGDP + Thioredoxin disulfide + H2O <=> GDP + Thioredoxin (R02019, EC 1.17.4.1). Catalysed by ribonucleoside-diphosphate reductase alpha chain: BA1379B_002030; ribonucleoside-diphosphate reductase beta chain: BA1379B_002040.
4) dGDP <=> dGTP. ATP + dGDP <=> ADP + dGTP (R01857, EC 2.7.4.6). Catalysed by nucleoside-diphosphate kinase: BA1379B_006990.
5) New starting compound: CDP <=> dCDP. dCDP + Thioredoxin disulfide + H2O <=> Thioredoxin + CDP (R02024, EC 1.17.4.1). Catalysed by ribonucleoside-diphosphate reductase alpha chain: BA1379B_002030; ribonucleoside-diphosphate reductase beta chain: BA1379B_002040.
6) dCDP <=> dCTP. ATP + dCDP <=> ADP + dCTP (R02326, EC 2.7.4.6). Catalysed by nucleoside-diphosphate kinase: BA1379B_006990.
7) New starting compound: UDP <=> dUDP. dUDP + Thioredoxin disulfide + H2O <=> Thioredoxin + UDP (R02018, EC 1.17.4.1). Catalysed by ribonucleoside-diphosphate reductase alpha chain: BA1379B_002030; ribonucleoside-diphosphate reductase beta chain: BA1379B_002040.
8) dUDP <=> dUTP. ATP + dUDP <=> ADP + dUTP (R02331, EC 2.7.4.6). Catalysed by nucleoside-diphosphate kinase: BA1379B_006990.

Reaction sequence 6
1) D-Fructose 6-phosphate <=> D-Glucosamine 6-phosphate. L-Glutamine + D-Fructose 6-phosphate <=> L-Glutamate + D-Glucosamine 6-phosphate (R00768, EC 2.6.1.16). Catalysed by glutamine---fructose-6-phosphate transaminase (isomerizing): BA1379B_006090.
2) D-Glucosamine 6-phosphate <=> alpha-D-Glucosamine 1-phosphate. alpha-D-Glucosamine 1-phosphate <=> D-Glucosamine 6-phosphate (R02060, EC 5.4.2.10). Catalysed by phosphoglucosamine mutase: BA1379B_010830.
3) alpha-D-Glucosamine 1-phosphate <=> N-Acetyl-alpha-D-glucosamine 1-phosphate. Acetyl-CoA + alpha-D-Glucosamine 1-phosphate <=> CoA + N-Acetyl-alpha-D-glucosamine 1-phosphate (R05332, EC 2.3.1.157). Catalysed by bifunctional UDP-N-acetylglucosamine pyrophosphorylase / glucosamine-1-phosphate N-acetyltransferase: BA1379B_006100.
4) N-Acetyl-alpha-D-glucosamine 1-phosphate <=> UDP-N-acetyl-alpha-D-glucosamine. UTP + N-Acetyl-alpha-D-glucosamine 1-phosphate <=> Diphosphate + UDP-N-acetyl-alpha-D-glucosamine (R00416, EC 2.7.7.23). Catalysed by bifunctional UDP-N-acetylglucosamine pyrophosphorylase / glucosamine-1-phosphate N-acetyltransferase: BA1379B_006100.
5) UDP-N-acetyl-alpha-D-glucosamine <=> UDP-N-acetyl-3-(1-carboxyvinyl)-D-glucosamine. Phosphoenolpyruvate + UDP-N-acetyl-alpha-D-glucosamine <=> UDP-N-acetyl-3-(1-carboxyvinyl)-D-glucosamine + Orthophosphate (R00660, EC 2.5.1.7). Catalysed by UDP-N-acetylglucosamine 1-carboxyvinyltransferase: BA1379B_010650.
6) UDP-N-acetyl-3-(1-carboxyvinyl)-D-glucosamine <=> UDP-N-acetylmuramate. UDP-N-acetylmuramate + NAD+ <=> UDP-N-acetyl-3-(1-carboxyvinyl)-D-glucosamine + NADH + H+ (R03191, EC 1.3.1.98). Catalysed by UDP-N-acetylmuramate dehydrogenase: BA1379B_002800. Alternatively: UDP-N-acetylmuramate + NADP+ <=> UDP-N-acetyl-3-(1-carboxyvinyl)-D-glucosamine + NADPH + H+ (R03192, EC 1.3.1.98). Catalysed by UDP-N-acetylmuramate dehydrogenase: BA1379B_002800.

Reaction sequence 7
1) UDP <=> dUDP. Reaction R02018 (BA1379B_002030, BA1379B_002040), as in step 7 of reaction sequence 5.
2) dUDP <=> dUTP. Reaction R02331 (BA1379B_006990), as in step 8 of reaction sequence 5.
3) dUTP <=> dUMP. dUTP + H2O <=> dUMP + Diphosphate (R02100, EC 3.6.1.23). Catalysed by dUTP diphosphatase: BA1379B_010780.
4) dUMP <=> dTMP. dUMP + 5,10-Methylenetetrahydrofolate <=> Dihydrofolate + dTMP (R02101, EC 2.1.1.45). Catalysed by thymidylate synthase: BA1379B_003030.
5) dTMP <=> dTDP. ATP + dTMP <=> ADP + dTDP (R02094, EC 2.7.4.9). Catalysed by dTMP kinase: BA1379B_005560.
6) dTDP <=> dTTP. ATP + dTDP <=> ADP + dTTP (R02093, EC 2.7.4.6). Catalysed by nucleoside-diphosphate kinase: BA1379B_006990.

Reaction sequence 8
1) L-Glutamate <=> N-Acetyl-L-glutamate. Acetyl-CoA + L-Glutamate <=> CoA + N-Acetyl-L-glutamate (R00259, EC 2.3.1.1). Catalysed by glutamate N-acetyltransferase / amino-acid N-acetyltransferase: BA1379B_002100.
2) N-Acetyl-L-glutamate <=> N-Acetyl-L-glutamate 5-phosphate. ATP + N-Acetyl-L-glutamate <=> ADP + N-Acetyl-L-glutamate 5-phosphate (R02649, EC 2.7.2.8). Catalysed by acetylglutamate kinase: BA1379B_012900.
3) N-Acetyl-L-glutamate 5-phosphate <=> N-Acetyl-L-glutamate 5-semialdehyde. N-Acetyl-L-glutamate 5-semialdehyde + Orthophosphate + NADP+ <=> N-Acetyl-L-glutamate 5-phosphate + NADPH + H+ (R03443, EC 1.2.1.38). Catalysed by N-acetyl-gamma-glutamyl-phosphate reductase: BA1379B_004450.
4) N-Acetyl-L-glutamate 5-semialdehyde <=> N-Acetylornithine. N-Acetylornithine + 2-Oxoglutarate <=> N-Acetyl-L-glutamate 5-semialdehyde + L-Glutamate (R02283, EC 2.6.1.11). Catalysed by acetylornithine/N-succinyldiaminopimelate aminotransferase: BA1379B_013370.
5) N-Acetylornithine <=> L-Ornithine. N-Acetylornithine + L-Glutamate <=> L-Ornithine + N-Acetyl-L-glutamate (R02282, EC 2.3.1.35). Catalysed by glutamate N-acetyltransferase / amino-acid N-acetyltransferase: BA1379B_002100.

Reaction sequence 9
1) IMP <=> Xanthosine 5'-phosphate. IMP + NAD+ + H2O <=> Xanthosine 5'-phosphate + NADH + H+ (R01130, EC 1.1.1.205). Catalysed by IMP dehydrogenase: BA1379B_001870.
2) Xanthosine 5'-phosphate <=> GMP. ATP + Xanthosine 5'-phosphate + Ammonia <=> AMP + Diphosphate + GMP (R01230, EC 6.3.5.2). Catalysed by GMP synthase (glutamine-hydrolysing): BA1379B_001910, BA1379B_001920, BA1379B_011800. Alternatively: ATP + Xanthosine 5'-phosphate + L-Glutamine + H2O <=> AMP + Diphosphate + GMP + L-Glutamate (R01231, EC 6.3.5.2). Catalysed by GMP synthase (glutamine-hydrolysing): BA1379B_001910, BA1379B_001920, BA1379B_011800.
3) GMP <=> GDP. ATP + GMP <=> ADP + GDP (R00332, EC 2.7.4.8). Catalysed by guanylate kinase: BA1379B_007140.
4) GDP <=> GTP. ATP + GDP <=> ADP + GTP (R00330, EC 2.7.4.6). Catalysed by nucleoside-diphosphate kinase: BA1379B_006990.

Reaction sequence 10
1) UMP <=> UDP. ATP + UMP <=> ADP + UDP (R00158, EC 2.7.4.22). Catalysed by uridylate kinase: BA1379B_003950.
2) UDP <=> UTP. ATP + UDP <=> ADP + UTP (R00156, EC 2.7.4.6). Catalysed by nucleoside-diphosphate kinase: BA1379B_006990.
3) UTP <=> CTP. ATP + UTP + Ammonia <=> ADP + Orthophosphate + CTP (R00571, EC 6.3.4.2). Catalysed by CTP synthase: BA1379B_006840. Alternatively: ATP + UTP + L-Glutamine + H2O <=> ADP + Orthophosphate + CTP + L-Glutamate (R00573, EC 6.3.4.2). Catalysed by CTP synthase: BA1379B_006840.
4) CTP <=> CDP. ATP + CDP <=> ADP + CTP (R00570, EC 2.7.4.6). Catalysed by nucleoside-diphosphate kinase: BA1379B_006990.

Reaction sequence 11
1) D-Fructose 6-phosphate + D-Glyceraldehyde 3-phosphate <=> D-Erythrose 4-phosphate + D-Xylulose 5-phosphate (R01067, EC 2.2.1.1). Catalysed by transketolase: BA1379B_011080.
2) D-Erythrose 4-phosphate + D-Fructose 6-phosphate <=> Sedoheptulose 7-phosphate + D-Glyceraldehyde 3-phosphate. Sedoheptulose 7-phosphate + D-Glyceraldehyde 3-phosphate <=> D-Erythrose 4-phosphate + D-Fructose 6-phosphate (R08575, EC 2.2.1.2). Catalysed by transaldolase: BA1379B_011370.
3) Sedoheptulose 7-phosphate + D-Glyceraldehyde 3-phosphate <=> D-Ribose 5-phosphate + D-Xylulose 5-phosphate (R01641, EC 2.2.1.1). Catalysed by transketolase: BA1379B_011080.
4) D-Xylulose 5-phosphate <=> D-Ribulose 5-phosphate. D-Ribulose 5-phosphate <=> D-Xylulose 5-phosphate (R01529, EC 5.1.3.1). Catalysed by ribulose-phosphate 3-epimerase: BA1379B_005840.
5) D-Ribulose 5-phosphate <=> D-Ribose 5-phosphate. D-Ribose 5-phosphate <=> D-Ribulose 5-phosphate (R01056, EC 5.3.1.6). Catalysed by ribose 5-phosphate isomerase A: BA1379B_004140.

Reaction sequence 12
1) Pantothenate <=> D-4'-Phosphopantothenate. ATP + Pantothenate <=> ADP + D-4'-Phosphopantothenate (R03018, EC 2.7.1.33). Catalysed by type I pantothenate kinase: BA1379B_000170.
2) D-4'-Phosphopantothenate <=> (R)-4'-Phosphopantothenoyl-L-cysteine. CTP + D-4'-Phosphopantothenate + L-Cysteine <=> CMP + Diphosphate + (R)-4'-Phosphopantothenoyl-L-cysteine (R04231, EC 6.3.2.5). Catalysed by phosphopantothenoylcysteine decarboxylase / phosphopantothenate---cysteine ligase: BA1379B_012670.
3) (R)-4'-Phosphopantothenoyl-L-cysteine <=> Pantetheine 4'-phosphate. (R)-4'-Phosphopantothenoyl-L-cysteine <=> Pantetheine 4'-phosphate + CO2 (R03269, EC 4.1.1.36). Catalysed by phosphopantothenoylcysteine decarboxylase / phosphopantothenate---cysteine ligase: BA1379B_012670.

The pathway described above: Metabolic pathways - Bartonella sp. A1379B
KEGG pathway bara01100
Class: Pathway map
